Lightreactions in an organism or community that the file does not name (part 8 of 60)
Subsystem of Model Exported from COBRA Toolbox (emilpaulitz/PCM), a genome-scale metabolic model of an organism or community that the file does not name. It holds 1530 reactions and 107 genes.

328. photosystem II, EC 1.10.3.9
   2 H2O, water [chloroplast] + 4 H+, proton [chloroplast] + 4 Photon [chloroplast] + 2 Plastoquinone-9 [chloroplast] + 0.00851752 prot_G00277 [chloroplast] + 0.00847227 prot_G00279 [chloroplast] + 0.0043989 prot_G00287 [chloroplast] + 0.00585607 prot_G00307 [chloroplast] + 0.00411388 prot_G00566 [chloroplast] + 0.00354605 prot_G00567 [chloroplast] + 0.0105903 prot_G00714 [chloroplast] + 0.00334461 prot_G00915 [chloroplast] + 0.00721216 prot_G01119 [chloroplast] + 0.0170967 prot_G01589 [chloroplast] + 0.00340117 prot_G01676 [chloroplast] + 0.0118793 prot_G01703 [chloroplast] + 0.0266649 prot_G01705 [chloroplast] + 0.0114665 prot_G01724 [chloroplast] + 0.00342562 prot_P56779 [chloroplast] + 0.00150243 prot_P56781 [chloroplast] + 0.0025454 prot_P56782 [chloroplast] + 0.00239724 prot_P56790 [chloroplast] + 0.00163125 prot_P60129 [chloroplast] + 0.00139477 prot_P61839 [chloroplast] + 0.00161446 prot_P62095 [chloroplast] + 0.00152104 prot_P62100 [chloroplast] + 0.00138054 prot_P62109 [chloroplast] + 0.00172321 prot_P62113 [chloroplast] -> O2, oxygen [chloroplast] + 4 H+, proton [thylakoidLumen] + 2 Plastoquinol-9 [chloroplast]
   Genes: ATTaz_0_CG10110 and ATTaz_0_CG10310 and ATTaz_0_CG10360 and ATTaz_0_CG10700 and ATTaz_0_CG10860 and ATTaz_0_1G15460 and ATTaz_0_1G42060 and ATTaz_0_1G59500 and ATTaz_0_1G70150 and ATTaz_0_2G13910 and ATTaz_0_2G29660 and ATTaz_0_3G30370 and ATTaz_0_3G46400 and ATTaz_0_4G28460 and AtCg00070 and AtCg00080 and AtCg00220 and AtCg00300 and AtCg00550 and AtCg00560 and AtCg00570 and AtCg00580 and AtCg00690 and AtCg00700

329. photosystem II, EC 1.10.3.9
   2 H2O, water [chloroplast] + 4 H+, proton [chloroplast] + 4 Photon [chloroplast] + 2 Plastoquinone-9 [chloroplast] + 0.00851752 prot_G00277 [chloroplast] + 0.00847227 prot_G00279 [chloroplast] + 0.0043989 prot_G00287 [chloroplast] + 0.00585607 prot_G00307 [chloroplast] + 0.00411388 prot_G00566 [chloroplast] + 0.00354605 prot_G00567 [chloroplast] + 0.0105903 prot_G00714 [chloroplast] + 0.00334461 prot_G00915 [chloroplast] + 0.00721216 prot_G01119 [chloroplast] + 0.00340117 prot_G01624 [chloroplast] + 0.0118793 prot_G01703 [chloroplast] + 0.0266649 prot_G01705 [chloroplast] + 0.0170967 prot_G01706 [chloroplast] + 0.0114665 prot_G01724 [chloroplast] + 0.00342562 prot_P56779 [chloroplast] + 0.00150243 prot_P56781 [chloroplast] + 0.0025454 prot_P56782 [chloroplast] + 0.00239724 prot_P56790 [chloroplast] + 0.00163125 prot_P60129 [chloroplast] + 0.00139477 prot_P61839 [chloroplast] + 0.00161446 prot_P62095 [chloroplast] + 0.00152104 prot_P62100 [chloroplast] + 0.00138054 prot_P62109 [chloroplast] + 0.00172321 prot_P62113 [chloroplast] -> O2, oxygen [chloroplast] + 4 H+, proton [thylakoidLumen] + 2 Plastoquinol-9 [chloroplast]
   Genes: ATTaz_0_CG10110 and ATTaz_0_CG10310 and ATTaz_0_CG10360 and ATTaz_0_CG10570 and ATTaz_0_CG10990 and ATTaz_0_1G15460 and ATTaz_0_1G42060 and ATTaz_0_1G59500 and ATTaz_0_1G70150 and ATTaz_0_2G13910 and ATTaz_0_2G29660 and ATTaz_0_3G30370 and ATTaz_0_3G46400 and ATTaz_0_4G28460 and AtCg00070 and AtCg00080 and AtCg00220 and AtCg00300 and AtCg00550 and AtCg00560 and AtCg00570 and AtCg00580 and AtCg00690 and AtCg00700

330. photosystem II, EC 1.10.3.9
   2 H2O, water [chloroplast] + 4 H+, proton [chloroplast] + 4 Photon [chloroplast] + 2 Plastoquinone-9 [chloroplast] + 0.00847227 prot_G00279 [chloroplast] + 0.0043989 prot_G00287 [chloroplast] + 0.00585607 prot_G00307 [chloroplast] + 0.00411388 prot_G00566 [chloroplast] + 0.00354605 prot_G00567 [chloroplast] + 0.00863284 prot_G00585 [chloroplast] + 0.00334461 prot_G00915 [chloroplast] + 0.00721216 prot_G01119 [chloroplast] + 0.0106272 prot_G01304 [chloroplast] + 0.0170967 prot_G01604 [chloroplast] + 0.00340117 prot_G01626 [chloroplast] + 0.0118793 prot_G01703 [chloroplast] + 0.0266649 prot_G01705 [chloroplast] + 0.0114665 prot_G01724 [chloroplast] + 0.00342562 prot_P56779 [chloroplast] + 0.00150243 prot_P56781 [chloroplast] + 0.0025454 prot_P56782 [chloroplast] + 0.00239724 prot_P56790 [chloroplast] + 0.00163125 prot_P60129 [chloroplast] + 0.00139477 prot_P61839 [chloroplast] + 0.00161446 prot_P62095 [chloroplast] + 0.00152104 prot_P62100 [chloroplast] + 0.00138054 prot_P62109 [chloroplast] + 0.00172321 prot_P62113 [chloroplast] -> O2, oxygen [chloroplast] + 4 H+, proton [thylakoidLumen] + 2 Plastoquinol-9 [chloroplast]
   Genes: ATTaz_0_CG10110 and ATTaz_0_CG10310 and ATTaz_0_CG10360 and ATTaz_0_CG10710 and ATTaz_0_CG10850 and ATTaz_0_1G42060 and ATTaz_0_1G59500 and ATTaz_0_1G70150 and ATTaz_0_2G13910 and ATTaz_0_2G29660 and ATTaz_0_2G29860 and ATTaz_0_3G30370 and ATTaz_0_4G28460 and ATTaz_0_5G64940 and AtCg00070 and AtCg00080 and AtCg00220 and AtCg00300 and AtCg00550 and AtCg00560 and AtCg00570 and AtCg00580 and AtCg00690 and AtCg00700

331. photosystem II, EC 1.10.3.9
   2 H2O, water [chloroplast] + 4 H+, proton [chloroplast] + 4 Photon [chloroplast] + 2 Plastoquinone-9 [chloroplast] + 0.00851752 prot_G00277 [chloroplast] + 0.00847227 prot_G00279 [chloroplast] + 0.0043989 prot_G00287 [chloroplast] + 0.00585607 prot_G00307 [chloroplast] + 0.00411388 prot_G00566 [chloroplast] + 0.00354605 prot_G00567 [chloroplast] + 0.0105903 prot_G00714 [chloroplast] + 0.00334461 prot_G00915 [chloroplast] + 0.00721216 prot_G01119 [chloroplast] + 0.0170967 prot_G01597 [chloroplast] + 0.00340117 prot_G01683 [chloroplast] + 0.0118793 prot_G01703 [chloroplast] + 0.0266649 prot_G01705 [chloroplast] + 0.0114665 prot_G01724 [chloroplast] + 0.00342562 prot_P56779 [chloroplast] + 0.00150243 prot_P56781 [chloroplast] + 0.0025454 prot_P56782 [chloroplast] + 0.00239724 prot_P56790 [chloroplast] + 0.00163125 prot_P60129 [chloroplast] + 0.00139477 prot_P61839 [chloroplast] + 0.00161446 prot_P62095 [chloroplast] + 0.00152104 prot_P62100 [chloroplast] + 0.00138054 prot_P62109 [chloroplast] + 0.00172321 prot_P62113 [chloroplast] -> O2, oxygen [chloroplast] + 4 H+, proton [thylakoidLumen] + 2 Plastoquinol-9 [chloroplast]
   Genes: ATTaz_0_CG10110 and ATTaz_0_CG10310 and ATTaz_0_CG10360 and ATTaz_0_CG10560 and ATTaz_0_CG11000 and ATTaz_0_1G15460 and ATTaz_0_1G42060 and ATTaz_0_1G59500 and ATTaz_0_1G70150 and ATTaz_0_2G13910 and ATTaz_0_2G29660 and ATTaz_0_3G30370 and ATTaz_0_3G46400 and ATTaz_0_4G28460 and AtCg00070 and AtCg00080 and AtCg00220 and AtCg00300 and AtCg00550 and AtCg00560 and AtCg00570 and AtCg00580 and AtCg00690 and AtCg00700

332. photosystem II, EC 1.10.3.9
   2 H2O, water [chloroplast] + 4 H+, proton [chloroplast] + 4 Photon [chloroplast] + 2 Plastoquinone-9 [chloroplast] + 0.00851752 prot_G00277 [chloroplast] + 0.00847227 prot_G00279 [chloroplast] + 0.0043989 prot_G00287 [chloroplast] + 0.00585607 prot_G00307 [chloroplast] + 0.00411388 prot_G00566 [chloroplast] + 0.00354605 prot_G00567 [chloroplast] + 0.0105903 prot_G00714 [chloroplast] + 0.00334461 prot_G00915 [chloroplast] + 0.00721216 prot_G01119 [chloroplast] + 0.00340117 prot_G01583 [chloroplast] + 0.0170967 prot_G01597 [chloroplast] + 0.0118793 prot_G01641 [chloroplast] + 0.00884852 prot_G01678 [chloroplast] + 0.0266649 prot_G01705 [chloroplast] + 0.00342562 prot_P56779 [chloroplast] + 0.00150243 prot_P56781 [chloroplast] + 0.0025454 prot_P56782 [chloroplast] + 0.00239724 prot_P56790 [chloroplast] + 0.00163125 prot_P60129 [chloroplast] + 0.00139477 prot_P61839 [chloroplast] + 0.00161446 prot_P62095 [chloroplast] + 0.00152104 prot_P62100 [chloroplast] + 0.00138054 prot_P62109 [chloroplast] + 0.00172321 prot_P62113 [chloroplast] -> O2, oxygen [chloroplast] + 4 H+, proton [thylakoidLumen] + 2 Plastoquinol-9 [chloroplast]
   Genes: ATTaz_0_CG10050 and ATTaz_0_CG10250 and ATTaz_0_CG10360 and ATTaz_0_CG10560 and ATTaz_0_CG11080 and ATTaz_0_1G15460 and ATTaz_0_1G42060 and ATTaz_0_1G59500 and ATTaz_0_1G70150 and ATTaz_0_2G13910 and ATTaz_0_2G29660 and ATTaz_0_3G30370 and ATTaz_0_3G46400 and ATTaz_0_4G28460 and AtCg00070 and AtCg00080 and AtCg00220 and AtCg00300 and AtCg00550 and AtCg00560 and AtCg00570 and AtCg00580 and AtCg00690 and AtCg00700

333. photosystem II, EC 1.10.3.9
   2 H2O, water [chloroplast] + 4 H+, proton [chloroplast] + 4 Photon [chloroplast] + 2 Plastoquinone-9 [chloroplast] + 0.00851752 prot_G00277 [chloroplast] + 0.00847227 prot_G00279 [chloroplast] + 0.0043989 prot_G00287 [chloroplast] + 0.00585607 prot_G00307 [chloroplast] + 0.00411388 prot_G00566 [chloroplast] + 0.00354605 prot_G00567 [chloroplast] + 0.0105903 prot_G00714 [chloroplast] + 0.00334461 prot_G00915 [chloroplast] + 0.00721216 prot_G01119 [chloroplast] + 0.0170967 prot_G01604 [chloroplast] + 0.00340117 prot_G01624 [chloroplast] + 0.011025 prot_G01648 [chloroplast] + 0.0266649 prot_G01705 [chloroplast] + 0.0114665 prot_G01724 [chloroplast] + 0.00342562 prot_P56779 [chloroplast] + 0.00150243 prot_P56781 [chloroplast] + 0.0025454 prot_P56782 [chloroplast] + 0.00239724 prot_P56790 [chloroplast] + 0.00163125 prot_P60129 [chloroplast] + 0.00139477 prot_P61839 [chloroplast] + 0.00161446 prot_P62095 [chloroplast] + 0.00152104 prot_P62100 [chloroplast] + 0.00138054 prot_P62109 [chloroplast] + 0.00172321 prot_P62113 [chloroplast] -> O2, oxygen [chloroplast] + 4 H+, proton [thylakoidLumen] + 2 Plastoquinol-9 [chloroplast]
   Genes: ATTaz_0_CG10190 and ATTaz_0_CG10310 and ATTaz_0_CG10360 and ATTaz_0_CG10570 and ATTaz_0_CG10850 and ATTaz_0_1G15460 and ATTaz_0_1G42060 and ATTaz_0_1G59500 and ATTaz_0_1G70150 and ATTaz_0_2G13910 and ATTaz_0_2G29660 and ATTaz_0_3G30370 and ATTaz_0_3G46400 and ATTaz_0_4G28460 and AtCg00070 and AtCg00080 and AtCg00220 and AtCg00300 and AtCg00550 and AtCg00560 and AtCg00570 and AtCg00580 and AtCg00690 and AtCg00700

334. photosystem II, EC 1.10.3.9
   2 H2O, water [chloroplast] + 4 H+, proton [chloroplast] + 4 Photon [chloroplast] + 2 Plastoquinone-9 [chloroplast] + 0.00851752 prot_G00277 [chloroplast] + 0.00847227 prot_G00279 [chloroplast] + 0.0043989 prot_G00287 [chloroplast] + 0.00585607 prot_G00307 [chloroplast] + 0.00411388 prot_G00566 [chloroplast] + 0.00354605 prot_G00567 [chloroplast] + 0.0105903 prot_G00714 [chloroplast] + 0.00334461 prot_G00915 [chloroplast] + 0.00721216 prot_G01119 [chloroplast] + 0.0170967 prot_G01597 [chloroplast] + 0.011025 prot_G01648 [chloroplast] + 0.00340117 prot_G01676 [chloroplast] + 0.0266649 prot_G01705 [chloroplast] + 0.0114665 prot_G01724 [chloroplast] + 0.00342562 prot_P56779 [chloroplast] + 0.00150243 prot_P56781 [chloroplast] + 0.0025454 prot_P56782 [chloroplast] + 0.00239724 prot_P56790 [chloroplast] + 0.00163125 prot_P60129 [chloroplast] + 0.00139477 prot_P61839 [chloroplast] + 0.00161446 prot_P62095 [chloroplast] + 0.00152104 prot_P62100 [chloroplast] + 0.00138054 prot_P62109 [chloroplast] + 0.00172321 prot_P62113 [chloroplast] -> O2, oxygen [chloroplast] + 4 H+, proton [thylakoidLumen] + 2 Plastoquinol-9 [chloroplast]
   Genes: ATTaz_0_CG10190 and ATTaz_0_CG10310 and ATTaz_0_CG10360 and ATTaz_0_CG10560 and ATTaz_0_CG10860 and ATTaz_0_1G15460 and ATTaz_0_1G42060 and ATTaz_0_1G59500 and ATTaz_0_1G70150 and ATTaz_0_2G13910 and ATTaz_0_2G29660 and ATTaz_0_3G30370 and ATTaz_0_3G46400 and ATTaz_0_4G28460 and AtCg00070 and AtCg00080 and AtCg00220 and AtCg00300 and AtCg00550 and AtCg00560 and AtCg00570 and AtCg00580 and AtCg00690 and AtCg00700

335. photosystem II, EC 1.10.3.9
   2 H2O, water [chloroplast] + 4 H+, proton [chloroplast] + 4 Photon [chloroplast] + 2 Plastoquinone-9 [chloroplast] + 0.00851752 prot_G00277 [chloroplast] + 0.00847227 prot_G00279 [chloroplast] + 0.0043989 prot_G00287 [chloroplast] + 0.00585607 prot_G00307 [chloroplast] + 0.00411388 prot_G00566 [chloroplast] + 0.00354605 prot_G00567 [chloroplast] + 0.0105903 prot_G00714 [chloroplast] + 0.00334461 prot_G00915 [chloroplast] + 0.00721216 prot_G01119 [chloroplast] + 0.0170967 prot_G01604 [chloroplast] + 0.00340117 prot_G01626 [chloroplast] + 0.00884852 prot_G01678 [chloroplast] + 0.0118793 prot_G01703 [chloroplast] + 0.0266649 prot_G01705 [chloroplast] + 0.00342562 prot_P56779 [chloroplast] + 0.00150243 prot_P56781 [chloroplast] + 0.0025454 prot_P56782 [chloroplast] + 0.00239724 prot_P56790 [chloroplast] + 0.00163125 prot_P60129 [chloroplast] + 0.00139477 prot_P61839 [chloroplast] + 0.00161446 prot_P62095 [chloroplast] + 0.00152104 prot_P62100 [chloroplast] + 0.00138054 prot_P62109 [chloroplast] + 0.00172321 prot_P62113 [chloroplast] -> O2, oxygen [chloroplast] + 4 H+, proton [thylakoidLumen] + 2 Plastoquinol-9 [chloroplast]
   Genes: ATTaz_0_CG10110 and ATTaz_0_CG10250 and ATTaz_0_CG10360 and ATTaz_0_CG10710 and ATTaz_0_CG10850 and ATTaz_0_1G15460 and ATTaz_0_1G42060 and ATTaz_0_1G59500 and ATTaz_0_1G70150 and ATTaz_0_2G13910 and ATTaz_0_2G29660 and ATTaz_0_3G30370 and ATTaz_0_3G46400 and ATTaz_0_4G28460 and AtCg00070 and AtCg00080 and AtCg00220 and AtCg00300 and AtCg00550 and AtCg00560 and AtCg00570 and AtCg00580 and AtCg00690 and AtCg00700

336. photosystem II, EC 1.10.3.9
   2 H2O, water [chloroplast] + 4 H+, proton [chloroplast] + 4 Photon [chloroplast] + 2 Plastoquinone-9 [chloroplast] + 0.00851752 prot_G00277 [chloroplast] + 0.00847227 prot_G00279 [chloroplast] + 0.0043989 prot_G00287 [chloroplast] + 0.00585607 prot_G00307 [chloroplast] + 0.00411388 prot_G00566 [chloroplast] + 0.00354605 prot_G00567 [chloroplast] + 0.0105903 prot_G00714 [chloroplast] + 0.00334461 prot_G00915 [chloroplast] + 0.00721216 prot_G01119 [chloroplast] + 0.0170967 prot_G01589 [chloroplast] + 0.00340117 prot_G01676 [chloroplast] + 0.00884852 prot_G01678 [chloroplast] + 0.0118793 prot_G01703 [chloroplast] + 0.0266649 prot_G01705 [chloroplast] + 0.00342562 prot_P56779 [chloroplast] + 0.00150243 prot_P56781 [chloroplast] + 0.0025454 prot_P56782 [chloroplast] + 0.00239724 prot_P56790 [chloroplast] + 0.00163125 prot_P60129 [chloroplast] + 0.00139477 prot_P61839 [chloroplast] + 0.00161446 prot_P62095 [chloroplast] + 0.00152104 prot_P62100 [chloroplast] + 0.00138054 prot_P62109 [chloroplast] + 0.00172321 prot_P62113 [chloroplast] -> O2, oxygen [chloroplast] + 4 H+, proton [thylakoidLumen] + 2 Plastoquinol-9 [chloroplast]
   Genes: ATTaz_0_CG10110 and ATTaz_0_CG10250 and ATTaz_0_CG10360 and ATTaz_0_CG10700 and ATTaz_0_CG10860 and ATTaz_0_1G15460 and ATTaz_0_1G42060 and ATTaz_0_1G59500 and ATTaz_0_1G70150 and ATTaz_0_2G13910 and ATTaz_0_2G29660 and ATTaz_0_3G30370 and ATTaz_0_3G46400 and ATTaz_0_4G28460 and AtCg00070 and AtCg00080 and AtCg00220 and AtCg00300 and AtCg00550 and AtCg00560 and AtCg00570 and AtCg00580 and AtCg00690 and AtCg00700

337. photosystem II, EC 1.10.3.9
   2 H2O, water [chloroplast] + 4 H+, proton [chloroplast] + 4 Photon [chloroplast] + 2 Plastoquinone-9 [chloroplast] + 0.00851752 prot_G00277 [chloroplast] + 0.00847227 prot_G00279 [chloroplast] + 0.0043989 prot_G00287 [chloroplast] + 0.00585607 prot_G00307 [chloroplast] + 0.00411388 prot_G00566 [chloroplast] + 0.00354605 prot_G00567 [chloroplast] + 0.0105903 prot_G00714 [chloroplast] + 0.00334461 prot_G00915 [chloroplast] + 0.00721216 prot_G01119 [chloroplast] + 0.00340117 prot_G01624 [chloroplast] + 0.00884852 prot_G01678 [chloroplast] + 0.0118793 prot_G01703 [chloroplast] + 0.0266649 prot_G01705 [chloroplast] + 0.0170967 prot_G01706 [chloroplast] + 0.00342562 prot_P56779 [chloroplast] + 0.00150243 prot_P56781 [chloroplast] + 0.0025454 prot_P56782 [chloroplast] + 0.00239724 prot_P56790 [chloroplast] + 0.00163125 prot_P60129 [chloroplast] + 0.00139477 prot_P61839 [chloroplast] + 0.00161446 prot_P62095 [chloroplast] + 0.00152104 prot_P62100 [chloroplast] + 0.00138054 prot_P62109 [chloroplast] + 0.00172321 prot_P62113 [chloroplast] -> O2, oxygen [chloroplast] + 4 H+, proton [thylakoidLumen] + 2 Plastoquinol-9 [chloroplast]
   Genes: ATTaz_0_CG10110 and ATTaz_0_CG10250 and ATTaz_0_CG10360 and ATTaz_0_CG10570 and ATTaz_0_CG10990 and ATTaz_0_1G15460 and ATTaz_0_1G42060 and ATTaz_0_1G59500 and ATTaz_0_1G70150 and ATTaz_0_2G13910 and ATTaz_0_2G29660 and ATTaz_0_3G30370 and ATTaz_0_3G46400 and ATTaz_0_4G28460 and AtCg00070 and AtCg00080 and AtCg00220 and AtCg00300 and AtCg00550 and AtCg00560 and AtCg00570 and AtCg00580 and AtCg00690 and AtCg00700

338. photosystem II, EC 1.10.3.9
   2 H2O, water [chloroplast] + 4 H+, proton [chloroplast] + 4 Photon [chloroplast] + 2 Plastoquinone-9 [chloroplast] + 0.00851752 prot_G00277 [chloroplast] + 0.00847227 prot_G00279 [chloroplast] + 0.0043989 prot_G00287 [chloroplast] + 0.00585607 prot_G00307 [chloroplast] + 0.00411388 prot_G00566 [chloroplast] + 0.00354605 prot_G00567 [chloroplast] + 0.0105903 prot_G00714 [chloroplast] + 0.00334461 prot_G00915 [chloroplast] + 0.00721216 prot_G01119 [chloroplast] + 0.0170967 prot_G01597 [chloroplast] + 0.00884852 prot_G01678 [chloroplast] + 0.00340117 prot_G01683 [chloroplast] + 0.0118793 prot_G01703 [chloroplast] + 0.0266649 prot_G01705 [chloroplast] + 0.00342562 prot_P56779 [chloroplast] + 0.00150243 prot_P56781 [chloroplast] + 0.0025454 prot_P56782 [chloroplast] + 0.00239724 prot_P56790 [chloroplast] + 0.00163125 prot_P60129 [chloroplast] + 0.00139477 prot_P61839 [chloroplast] + 0.00161446 prot_P62095 [chloroplast] + 0.00152104 prot_P62100 [chloroplast] + 0.00138054 prot_P62109 [chloroplast] + 0.00172321 prot_P62113 [chloroplast] -> O2, oxygen [chloroplast] + 4 H+, proton [thylakoidLumen] + 2 Plastoquinol-9 [chloroplast]
   Genes: ATTaz_0_CG10110 and ATTaz_0_CG10250 and ATTaz_0_CG10360 and ATTaz_0_CG10560 and ATTaz_0_CG11000 and ATTaz_0_1G15460 and ATTaz_0_1G42060 and ATTaz_0_1G59500 and ATTaz_0_1G70150 and ATTaz_0_2G13910 and ATTaz_0_2G29660 and ATTaz_0_3G30370 and ATTaz_0_3G46400 and ATTaz_0_4G28460 and AtCg00070 and AtCg00080 and AtCg00220 and AtCg00300 and AtCg00550 and AtCg00560 and AtCg00570 and AtCg00580 and AtCg00690 and AtCg00700

339. photosystem II, EC 1.10.3.9
   2 H2O, water [chloroplast] + 4 H+, proton [chloroplast] + 4 Photon [chloroplast] + 2 Plastoquinone-9 [chloroplast] + 0.00851752 prot_G00277 [chloroplast] + 0.00847227 prot_G00279 [chloroplast] + 0.0043989 prot_G00287 [chloroplast] + 0.00585607 prot_G00307 [chloroplast] + 0.00411388 prot_G00566 [chloroplast] + 0.00354605 prot_G00567 [chloroplast] + 0.0105903 prot_G00714 [chloroplast] + 0.00334461 prot_G00915 [chloroplast] + 0.00721216 prot_G01119 [chloroplast] + 0.0170967 prot_G01604 [chloroplast] + 0.00340117 prot_G01626 [chloroplast] + 0.0118793 prot_G01641 [chloroplast] + 0.0266649 prot_G01705 [chloroplast] + 0.0114665 prot_G01724 [chloroplast] + 0.00342562 prot_P56779 [chloroplast] + 0.00150243 prot_P56781 [chloroplast] + 0.0025454 prot_P56782 [chloroplast] + 0.00239724 prot_P56790 [chloroplast] + 0.00163125 prot_P60129 [chloroplast] + 0.00139477 prot_P61839 [chloroplast] + 0.00161446 prot_P62095 [chloroplast] + 0.00152104 prot_P62100 [chloroplast] + 0.00138054 prot_P62109 [chloroplast] + 0.00172321 prot_P62113 [chloroplast] -> O2, oxygen [chloroplast] + 4 H+, proton [thylakoidLumen] + 2 Plastoquinol-9 [chloroplast]
   Genes: ATTaz_0_CG10050 and ATTaz_0_CG10310 and ATTaz_0_CG10360 and ATTaz_0_CG10710 and ATTaz_0_CG10850 and ATTaz_0_1G15460 and ATTaz_0_1G42060 and ATTaz_0_1G59500 and ATTaz_0_1G70150 and ATTaz_0_2G13910 and ATTaz_0_2G29660 and ATTaz_0_3G30370 and ATTaz_0_3G46400 and ATTaz_0_4G28460 and AtCg00070 and AtCg00080 and AtCg00220 and AtCg00300 and AtCg00550 and AtCg00560 and AtCg00570 and AtCg00580 and AtCg00690 and AtCg00700

340. photosystem II, EC 1.10.3.9
   2 H2O, water [chloroplast] + 4 H+, proton [chloroplast] + 4 Photon [chloroplast] + 2 Plastoquinone-9 [chloroplast] + 0.00851752 prot_G00277 [chloroplast] + 0.00847227 prot_G00279 [chloroplast] + 0.0043989 prot_G00287 [chloroplast] + 0.00585607 prot_G00307 [chloroplast] + 0.00411388 prot_G00566 [chloroplast] + 0.00354605 prot_G00567 [chloroplast] + 0.0105903 prot_G00714 [chloroplast] + 0.00334461 prot_G00915 [chloroplast] + 0.00721216 prot_G01119 [chloroplast] + 0.0170967 prot_G01589 [chloroplast] + 0.0118793 prot_G01641 [chloroplast] + 0.00340117 prot_G01676 [chloroplast] + 0.0266649 prot_G01705 [chloroplast] + 0.0114665 prot_G01724 [chloroplast] + 0.00342562 prot_P56779 [chloroplast] + 0.00150243 prot_P56781 [chloroplast] + 0.0025454 prot_P56782 [chloroplast] + 0.00239724 prot_P56790 [chloroplast] + 0.00163125 prot_P60129 [chloroplast] + 0.00139477 prot_P61839 [chloroplast] + 0.00161446 prot_P62095 [chloroplast] + 0.00152104 prot_P62100 [chloroplast] + 0.00138054 prot_P62109 [chloroplast] + 0.00172321 prot_P62113 [chloroplast] -> O2, oxygen [chloroplast] + 4 H+, proton [thylakoidLumen] + 2 Plastoquinol-9 [chloroplast]
   Genes: ATTaz_0_CG10050 and ATTaz_0_CG10310 and ATTaz_0_CG10360 and ATTaz_0_CG10700 and ATTaz_0_CG10860 and ATTaz_0_1G15460 and ATTaz_0_1G42060 and ATTaz_0_1G59500 and ATTaz_0_1G70150 and ATTaz_0_2G13910 and ATTaz_0_2G29660 and ATTaz_0_3G30370 and ATTaz_0_3G46400 and ATTaz_0_4G28460 and AtCg00070 and AtCg00080 and AtCg00220 and AtCg00300 and AtCg00550 and AtCg00560 and AtCg00570 and AtCg00580 and AtCg00690 and AtCg00700

341. photosystem II, EC 1.10.3.9
   2 H2O, water [chloroplast] + 4 H+, proton [chloroplast] + 4 Photon [chloroplast] + 2 Plastoquinone-9 [chloroplast] + 0.00847227 prot_G00279 [chloroplast] + 0.0043989 prot_G00287 [chloroplast] + 0.00585607 prot_G00307 [chloroplast] + 0.00411388 prot_G00566 [chloroplast] + 0.00354605 prot_G00567 [chloroplast] + 0.00863284 prot_G00585 [chloroplast] + 0.00334461 prot_G00915 [chloroplast] + 0.00721216 prot_G01119 [chloroplast] + 0.0106272 prot_G01304 [chloroplast] + 0.0170967 prot_G01589 [chloroplast] + 0.00340117 prot_G01676 [chloroplast] + 0.0118793 prot_G01703 [chloroplast] + 0.0266649 prot_G01705 [chloroplast] + 0.0114665 prot_G01724 [chloroplast] + 0.00342562 prot_P56779 [chloroplast] + 0.00150243 prot_P56781 [chloroplast] + 0.0025454 prot_P56782 [chloroplast] + 0.00239724 prot_P56790 [chloroplast] + 0.00163125 prot_P60129 [chloroplast] + 0.00139477 prot_P61839 [chloroplast] + 0.00161446 prot_P62095 [chloroplast] + 0.00152104 prot_P62100 [chloroplast] + 0.00138054 prot_P62109 [chloroplast] + 0.00172321 prot_P62113 [chloroplast] -> O2, oxygen [chloroplast] + 4 H+, proton [thylakoidLumen] + 2 Plastoquinol-9 [chloroplast]
   Genes: ATTaz_0_CG10110 and ATTaz_0_CG10310 and ATTaz_0_CG10360 and ATTaz_0_CG10700 and ATTaz_0_CG10860 and ATTaz_0_1G42060 and ATTaz_0_1G59500 and ATTaz_0_1G70150 and ATTaz_0_2G13910 and ATTaz_0_2G29660 and ATTaz_0_2G29860 and ATTaz_0_3G30370 and ATTaz_0_4G28460 and ATTaz_0_5G64940 and AtCg00070 and AtCg00080 and AtCg00220 and AtCg00300 and AtCg00550 and AtCg00560 and AtCg00570 and AtCg00580 and AtCg00690 and AtCg00700

342. photosystem II, EC 1.10.3.9
   2 H2O, water [chloroplast] + 4 H+, proton [chloroplast] + 4 Photon [chloroplast] + 2 Plastoquinone-9 [chloroplast] + 0.00851752 prot_G00277 [chloroplast] + 0.00847227 prot_G00279 [chloroplast] + 0.0043989 prot_G00287 [chloroplast] + 0.00585607 prot_G00307 [chloroplast] + 0.00411388 prot_G00566 [chloroplast] + 0.00354605 prot_G00567 [chloroplast] + 0.0105903 prot_G00714 [chloroplast] + 0.00334461 prot_G00915 [chloroplast] + 0.00721216 prot_G01119 [chloroplast] + 0.00340117 prot_G01624 [chloroplast] + 0.0118793 prot_G01641 [chloroplast] + 0.0266649 prot_G01705 [chloroplast] + 0.0170967 prot_G01706 [chloroplast] + 0.0114665 prot_G01724 [chloroplast] + 0.00342562 prot_P56779 [chloroplast] + 0.00150243 prot_P56781 [chloroplast] + 0.0025454 prot_P56782 [chloroplast] + 0.00239724 prot_P56790 [chloroplast] + 0.00163125 prot_P60129 [chloroplast] + 0.00139477 prot_P61839 [chloroplast] + 0.00161446 prot_P62095 [chloroplast] + 0.00152104 prot_P62100 [chloroplast] + 0.00138054 prot_P62109 [chloroplast] + 0.00172321 prot_P62113 [chloroplast] -> O2, oxygen [chloroplast] + 4 H+, proton [thylakoidLumen] + 2 Plastoquinol-9 [chloroplast]
   Genes: ATTaz_0_CG10050 and ATTaz_0_CG10310 and ATTaz_0_CG10360 and ATTaz_0_CG10570 and ATTaz_0_CG10990 and ATTaz_0_1G15460 and ATTaz_0_1G42060 and ATTaz_0_1G59500 and ATTaz_0_1G70150 and ATTaz_0_2G13910 and ATTaz_0_2G29660 and ATTaz_0_3G30370 and ATTaz_0_3G46400 and ATTaz_0_4G28460 and AtCg00070 and AtCg00080 and AtCg00220 and AtCg00300 and AtCg00550 and AtCg00560 and AtCg00570 and AtCg00580 and AtCg00690 and AtCg00700

343. photosystem II, EC 1.10.3.9
   2 H2O, water [chloroplast] + 4 H+, proton [chloroplast] + 4 Photon [chloroplast] + 2 Plastoquinone-9 [chloroplast] + 0.00851752 prot_G00277 [chloroplast] + 0.00847227 prot_G00279 [chloroplast] + 0.0043989 prot_G00287 [chloroplast] + 0.00585607 prot_G00307 [chloroplast] + 0.00411388 prot_G00566 [chloroplast] + 0.00354605 prot_G00567 [chloroplast] + 0.0105903 prot_G00714 [chloroplast] + 0.00334461 prot_G00915 [chloroplast] + 0.00721216 prot_G01119 [chloroplast] + 0.0170967 prot_G01597 [chloroplast] + 0.0118793 prot_G01641 [chloroplast] + 0.00340117 prot_G01683 [chloroplast] + 0.0266649 prot_G01705 [chloroplast] + 0.0114665 prot_G01724 [chloroplast] + 0.00342562 prot_P56779 [chloroplast] + 0.00150243 prot_P56781 [chloroplast] + 0.0025454 prot_P56782 [chloroplast] + 0.00239724 prot_P56790 [chloroplast] + 0.00163125 prot_P60129 [chloroplast] + 0.00139477 prot_P61839 [chloroplast] + 0.00161446 prot_P62095 [chloroplast] + 0.00152104 prot_P62100 [chloroplast] + 0.00138054 prot_P62109 [chloroplast] + 0.00172321 prot_P62113 [chloroplast] -> O2, oxygen [chloroplast] + 4 H+, proton [thylakoidLumen] + 2 Plastoquinol-9 [chloroplast]
   Genes: ATTaz_0_CG10050 and ATTaz_0_CG10310 and ATTaz_0_CG10360 and ATTaz_0_CG10560 and ATTaz_0_CG11000 and ATTaz_0_1G15460 and ATTaz_0_1G42060 and ATTaz_0_1G59500 and ATTaz_0_1G70150 and ATTaz_0_2G13910 and ATTaz_0_2G29660 and ATTaz_0_3G30370 and ATTaz_0_3G46400 and ATTaz_0_4G28460 and AtCg00070 and AtCg00080 and AtCg00220 and AtCg00300 and AtCg00550 and AtCg00560 and AtCg00570 and AtCg00580 and AtCg00690 and AtCg00700

344. photosystem II, EC 1.10.3.9
   2 H2O, water [chloroplast] + 4 H+, proton [chloroplast] + 4 Photon [chloroplast] + 2 Plastoquinone-9 [chloroplast] + 0.00851752 prot_G00277 [chloroplast] + 0.00847227 prot_G00279 [chloroplast] + 0.0043989 prot_G00287 [chloroplast] + 0.00585607 prot_G00307 [chloroplast] + 0.00411388 prot_G00566 [chloroplast] + 0.00354605 prot_G00567 [chloroplast] + 0.0105903 prot_G00714 [chloroplast] + 0.00334461 prot_G00915 [chloroplast] + 0.00721216 prot_G01119 [chloroplast] + 0.0170967 prot_G01589 [chloroplast] + 0.00340117 prot_G01626 [chloroplast] + 0.011025 prot_G01648 [chloroplast] + 0.0266649 prot_G01705 [chloroplast] + 0.0114665 prot_G01724 [chloroplast] + 0.00342562 prot_P56779 [chloroplast] + 0.00150243 prot_P56781 [chloroplast] + 0.0025454 prot_P56782 [chloroplast] + 0.00239724 prot_P56790 [chloroplast] + 0.00163125 prot_P60129 [chloroplast] + 0.00139477 prot_P61839 [chloroplast] + 0.00161446 prot_P62095 [chloroplast] + 0.00152104 prot_P62100 [chloroplast] + 0.00138054 prot_P62109 [chloroplast] + 0.00172321 prot_P62113 [chloroplast] -> O2, oxygen [chloroplast] + 4 H+, proton [thylakoidLumen] + 2 Plastoquinol-9 [chloroplast]
   Genes: ATTaz_0_CG10190 and ATTaz_0_CG10310 and ATTaz_0_CG10360 and ATTaz_0_CG10700 and ATTaz_0_CG10710 and ATTaz_0_1G15460 and ATTaz_0_1G42060 and ATTaz_0_1G59500 and ATTaz_0_1G70150 and ATTaz_0_2G13910 and ATTaz_0_2G29660 and ATTaz_0_3G30370 and ATTaz_0_3G46400 and ATTaz_0_4G28460 and AtCg00070 and AtCg00080 and AtCg00220 and AtCg00300 and AtCg00550 and AtCg00560 and AtCg00570 and AtCg00580 and AtCg00690 and AtCg00700

345. photosystem II, EC 1.10.3.9
   2 H2O, water [chloroplast] + 4 H+, proton [chloroplast] + 4 Photon [chloroplast] + 2 Plastoquinone-9 [chloroplast] + 0.00851752 prot_G00277 [chloroplast] + 0.00847227 prot_G00279 [chloroplast] + 0.0043989 prot_G00287 [chloroplast] + 0.00585607 prot_G00307 [chloroplast] + 0.00411388 prot_G00566 [chloroplast] + 0.00354605 prot_G00567 [chloroplast] + 0.0105903 prot_G00714 [chloroplast] + 0.00334461 prot_G00915 [chloroplast] + 0.00721216 prot_G01119 [chloroplast] + 0.0170967 prot_G01604 [chloroplast] + 0.00340117 prot_G01624 [chloroplast] + 0.011025 prot_G01648 [chloroplast] + 0.00884852 prot_G01678 [chloroplast] + 0.0266649 prot_G01705 [chloroplast] + 0.00342562 prot_P56779 [chloroplast] + 0.00150243 prot_P56781 [chloroplast] + 0.0025454 prot_P56782 [chloroplast] + 0.00239724 prot_P56790 [chloroplast] + 0.00163125 prot_P60129 [chloroplast] + 0.00139477 prot_P61839 [chloroplast] + 0.00161446 prot_P62095 [chloroplast] + 0.00152104 prot_P62100 [chloroplast] + 0.00138054 prot_P62109 [chloroplast] + 0.00172321 prot_P62113 [chloroplast] -> O2, oxygen [chloroplast] + 4 H+, proton [thylakoidLumen] + 2 Plastoquinol-9 [chloroplast]
   Genes: ATTaz_0_CG10190 and ATTaz_0_CG10250 and ATTaz_0_CG10360 and ATTaz_0_CG10570 and ATTaz_0_CG10850 and ATTaz_0_1G15460 and ATTaz_0_1G42060 and ATTaz_0_1G59500 and ATTaz_0_1G70150 and ATTaz_0_2G13910 and ATTaz_0_2G29660 and ATTaz_0_3G30370 and ATTaz_0_3G46400 and ATTaz_0_4G28460 and AtCg00070 and AtCg00080 and AtCg00220 and AtCg00300 and AtCg00550 and AtCg00560 and AtCg00570 and AtCg00580 and AtCg00690 and AtCg00700

346. photosystem II, EC 1.10.3.9
   2 H2O, water [chloroplast] + 4 H+, proton [chloroplast] + 4 Photon [chloroplast] + 2 Plastoquinone-9 [chloroplast] + 0.00851752 prot_G00277 [chloroplast] + 0.00847227 prot_G00279 [chloroplast] + 0.0043989 prot_G00287 [chloroplast] + 0.00585607 prot_G00307 [chloroplast] + 0.00411388 prot_G00566 [chloroplast] + 0.00354605 prot_G00567 [chloroplast] + 0.0105903 prot_G00714 [chloroplast] + 0.00334461 prot_G00915 [chloroplast] + 0.00721216 prot_G01119 [chloroplast] + 0.0170967 prot_G01597 [chloroplast] + 0.011025 prot_G01648 [chloroplast] + 0.00340117 prot_G01676 [chloroplast] + 0.00884852 prot_G01678 [chloroplast] + 0.0266649 prot_G01705 [chloroplast] + 0.00342562 prot_P56779 [chloroplast] + 0.00150243 prot_P56781 [chloroplast] + 0.0025454 prot_P56782 [chloroplast] + 0.00239724 prot_P56790 [chloroplast] + 0.00163125 prot_P60129 [chloroplast] + 0.00139477 prot_P61839 [chloroplast] + 0.00161446 prot_P62095 [chloroplast] + 0.00152104 prot_P62100 [chloroplast] + 0.00138054 prot_P62109 [chloroplast] + 0.00172321 prot_P62113 [chloroplast] -> O2, oxygen [chloroplast] + 4 H+, proton [thylakoidLumen] + 2 Plastoquinol-9 [chloroplast]
   Genes: ATTaz_0_CG10190 and ATTaz_0_CG10250 and ATTaz_0_CG10360 and ATTaz_0_CG10560 and ATTaz_0_CG10860 and ATTaz_0_1G15460 and ATTaz_0_1G42060 and ATTaz_0_1G59500 and ATTaz_0_1G70150 and ATTaz_0_2G13910 and ATTaz_0_2G29660 and ATTaz_0_3G30370 and ATTaz_0_3G46400 and ATTaz_0_4G28460 and AtCg00070 and AtCg00080 and AtCg00220 and AtCg00300 and AtCg00550 and AtCg00560 and AtCg00570 and AtCg00580 and AtCg00690 and AtCg00700

347. photosystem II, EC 1.10.3.9
   2 H2O, water [chloroplast] + 4 H+, proton [chloroplast] + 4 Photon [chloroplast] + 2 Plastoquinone-9 [chloroplast] + 0.00851752 prot_G00277 [chloroplast] + 0.00847227 prot_G00279 [chloroplast] + 0.0043989 prot_G00287 [chloroplast] + 0.00585607 prot_G00307 [chloroplast] + 0.00411388 prot_G00566 [chloroplast] + 0.00354605 prot_G00567 [chloroplast] + 0.0105903 prot_G00714 [chloroplast] + 0.00334461 prot_G00915 [chloroplast] + 0.00721216 prot_G01119 [chloroplast] + 0.0170967 prot_G01604 [chloroplast] + 0.00340117 prot_G01626 [chloroplast] + 0.0118793 prot_G01641 [chloroplast] + 0.00884852 prot_G01678 [chloroplast] + 0.0266649 prot_G01705 [chloroplast] + 0.00342562 prot_P56779 [chloroplast] + 0.00150243 prot_P56781 [chloroplast] + 0.0025454 prot_P56782 [chloroplast] + 0.00239724 prot_P56790 [chloroplast] + 0.00163125 prot_P60129 [chloroplast] + 0.00139477 prot_P61839 [chloroplast] + 0.00161446 prot_P62095 [chloroplast] + 0.00152104 prot_P62100 [chloroplast] + 0.00138054 prot_P62109 [chloroplast] + 0.00172321 prot_P62113 [chloroplast] -> O2, oxygen [chloroplast] + 4 H+, proton [thylakoidLumen] + 2 Plastoquinol-9 [chloroplast]
   Genes: ATTaz_0_CG10050 and ATTaz_0_CG10250 and ATTaz_0_CG10360 and ATTaz_0_CG10710 and ATTaz_0_CG10850 and ATTaz_0_1G15460 and ATTaz_0_1G42060 and ATTaz_0_1G59500 and ATTaz_0_1G70150 and ATTaz_0_2G13910 and ATTaz_0_2G29660 and ATTaz_0_3G30370 and ATTaz_0_3G46400 and ATTaz_0_4G28460 and AtCg00070 and AtCg00080 and AtCg00220 and AtCg00300 and AtCg00550 and AtCg00560 and AtCg00570 and AtCg00580 and AtCg00690 and AtCg00700

348. photosystem II, EC 1.10.3.9
   2 H2O, water [chloroplast] + 4 H+, proton [chloroplast] + 4 Photon [chloroplast] + 2 Plastoquinone-9 [chloroplast] + 0.00851752 prot_G00277 [chloroplast] + 0.00847227 prot_G00279 [chloroplast] + 0.0043989 prot_G00287 [chloroplast] + 0.00585607 prot_G00307 [chloroplast] + 0.00411388 prot_G00566 [chloroplast] + 0.00354605 prot_G00567 [chloroplast] + 0.0105903 prot_G00714 [chloroplast] + 0.00334461 prot_G00915 [chloroplast] + 0.00721216 prot_G01119 [chloroplast] + 0.0170967 prot_G01589 [chloroplast] + 0.0118793 prot_G01641 [chloroplast] + 0.00340117 prot_G01676 [chloroplast] + 0.00884852 prot_G01678 [chloroplast] + 0.0266649 prot_G01705 [chloroplast] + 0.00342562 prot_P56779 [chloroplast] + 0.00150243 prot_P56781 [chloroplast] + 0.0025454 prot_P56782 [chloroplast] + 0.00239724 prot_P56790 [chloroplast] + 0.00163125 prot_P60129 [chloroplast] + 0.00139477 prot_P61839 [chloroplast] + 0.00161446 prot_P62095 [chloroplast] + 0.00152104 prot_P62100 [chloroplast] + 0.00138054 prot_P62109 [chloroplast] + 0.00172321 prot_P62113 [chloroplast] -> O2, oxygen [chloroplast] + 4 H+, proton [thylakoidLumen] + 2 Plastoquinol-9 [chloroplast]
   Genes: ATTaz_0_CG10050 and ATTaz_0_CG10250 and ATTaz_0_CG10360 and ATTaz_0_CG10700 and ATTaz_0_CG10860 and ATTaz_0_1G15460 and ATTaz_0_1G42060 and ATTaz_0_1G59500 and ATTaz_0_1G70150 and ATTaz_0_2G13910 and ATTaz_0_2G29660 and ATTaz_0_3G30370 and ATTaz_0_3G46400 and ATTaz_0_4G28460 and AtCg00070 and AtCg00080 and AtCg00220 and AtCg00300 and AtCg00550 and AtCg00560 and AtCg00570 and AtCg00580 and AtCg00690 and AtCg00700

349. photosystem II, EC 1.10.3.9
   2 H2O, water [chloroplast] + 4 H+, proton [chloroplast] + 4 Photon [chloroplast] + 2 Plastoquinone-9 [chloroplast] + 0.00851752 prot_G00277 [chloroplast] + 0.00847227 prot_G00279 [chloroplast] + 0.0043989 prot_G00287 [chloroplast] + 0.00585607 prot_G00307 [chloroplast] + 0.00411388 prot_G00566 [chloroplast] + 0.00354605 prot_G00567 [chloroplast] + 0.0105903 prot_G00714 [chloroplast] + 0.00334461 prot_G00915 [chloroplast] + 0.00721216 prot_G01119 [chloroplast] + 0.00340117 prot_G01624 [chloroplast] + 0.0118793 prot_G01641 [chloroplast] + 0.00884852 prot_G01678 [chloroplast] + 0.0266649 prot_G01705 [chloroplast] + 0.0170967 prot_G01706 [chloroplast] + 0.00342562 prot_P56779 [chloroplast] + 0.00150243 prot_P56781 [chloroplast] + 0.0025454 prot_P56782 [chloroplast] + 0.00239724 prot_P56790 [chloroplast] + 0.00163125 prot_P60129 [chloroplast] + 0.00139477 prot_P61839 [chloroplast] + 0.00161446 prot_P62095 [chloroplast] + 0.00152104 prot_P62100 [chloroplast] + 0.00138054 prot_P62109 [chloroplast] + 0.00172321 prot_P62113 [chloroplast] -> O2, oxygen [chloroplast] + 4 H+, proton [thylakoidLumen] + 2 Plastoquinol-9 [chloroplast]
   Genes: ATTaz_0_CG10050 and ATTaz_0_CG10250 and ATTaz_0_CG10360 and ATTaz_0_CG10570 and ATTaz_0_CG10990 and ATTaz_0_1G15460 and ATTaz_0_1G42060 and ATTaz_0_1G59500 and ATTaz_0_1G70150 and ATTaz_0_2G13910 and ATTaz_0_2G29660 and ATTaz_0_3G30370 and ATTaz_0_3G46400 and ATTaz_0_4G28460 and AtCg00070 and AtCg00080 and AtCg00220 and AtCg00300 and AtCg00550 and AtCg00560 and AtCg00570 and AtCg00580 and AtCg00690 and AtCg00700

350. photosystem II, EC 1.10.3.9
   2 H2O, water [chloroplast] + 4 H+, proton [chloroplast] + 4 Photon [chloroplast] + 2 Plastoquinone-9 [chloroplast] + 0.00851752 prot_G00277 [chloroplast] + 0.00847227 prot_G00279 [chloroplast] + 0.0043989 prot_G00287 [chloroplast] + 0.00585607 prot_G00307 [chloroplast] + 0.00411388 prot_G00566 [chloroplast] + 0.00354605 prot_G00567 [chloroplast] + 0.0105903 prot_G00714 [chloroplast] + 0.00334461 prot_G00915 [chloroplast] + 0.00721216 prot_G01119 [chloroplast] + 0.0170967 prot_G01597 [chloroplast] + 0.0118793 prot_G01641 [chloroplast] + 0.00884852 prot_G01678 [chloroplast] + 0.00340117 prot_G01683 [chloroplast] + 0.0266649 prot_G01705 [chloroplast] + 0.00342562 prot_P56779 [chloroplast] + 0.00150243 prot_P56781 [chloroplast] + 0.0025454 prot_P56782 [chloroplast] + 0.00239724 prot_P56790 [chloroplast] + 0.00163125 prot_P60129 [chloroplast] + 0.00139477 prot_P61839 [chloroplast] + 0.00161446 prot_P62095 [chloroplast] + 0.00152104 prot_P62100 [chloroplast] + 0.00138054 prot_P62109 [chloroplast] + 0.00172321 prot_P62113 [chloroplast] -> O2, oxygen [chloroplast] + 4 H+, proton [thylakoidLumen] + 2 Plastoquinol-9 [chloroplast]
   Genes: ATTaz_0_CG10050 and ATTaz_0_CG10250 and ATTaz_0_CG10360 and ATTaz_0_CG10560 and ATTaz_0_CG11000 and ATTaz_0_1G15460 and ATTaz_0_1G42060 and ATTaz_0_1G59500 and ATTaz_0_1G70150 and ATTaz_0_2G13910 and ATTaz_0_2G29660 and ATTaz_0_3G30370 and ATTaz_0_3G46400 and ATTaz_0_4G28460 and AtCg00070 and AtCg00080 and AtCg00220 and AtCg00300 and AtCg00550 and AtCg00560 and AtCg00570 and AtCg00580 and AtCg00690 and AtCg00700